Ribosome - Candidatus Karelsulcia muelleri PSPU
KEGG pathway smup03010
Organism: Candidatus Karelsulcia muelleri PSPU (Prokaryotes > Bacteria > Bacteroidota > Karelsulcia)
Derived from the reference map by orthology, which does not show that the pathway is active here.
Class: Genetic Information Processing > Translation

[Genes]
- rpsA (SMPSPU_009): 30S ribosomal protein S1 [K02945]
- rpsB (SMPSPU_104): 30S ribosomal protein S2 [K02967]
- rpsC (SMPSPU_247): 30S ribosomal protein S3 [K02982]
- rpsD (SMPSPU_264): 30S ribosomal protein S4 [K02986]
- rpsE (SMPSPU_257): 30S ribosomal protein S5 [K02988]
- rpsF (SMPSPU_183): 30S ribosomal protein S6 [K02990]
- rpsG (SMPSPU_238): 30S ribosomal protein S7 [K02992]
- rpsH (SMPSPU_254): 30S ribosomal protein S8 [K02994]
- rpsI (SMPSPU_105): 30S ribosomal protein S9 [K02996]
- rpsJ (SMPSPU_240): 30S ribosomal protein S10 [K02946]
- rpsK (SMPSPU_263): 30S ribosomal protein S11 [K02948]
- rpsL (SMPSPU_237): 30S ribosomal protein S12 [K02950]
- rpsM (SMPSPU_262): 30S ribosomal protein S13 [K02952]
- rpsN (SMPSPU_253): 30S ribosomal protein S14 [K02954]
- rpsO (SMPSPU_234): 30S ribosomal protein S15 [K02956]
- rpsP (SMPSPU_221): 30S ribosomal protein S16 [K02959]
- rpsQ (SMPSPU_249): 30S ribosomal protein S17 [K02961]
- rpsS (SMPSPU_245): 30S ribosomal protein S19 [K02965]
- rpsT (SMPSPU_218): 30S ribosomal protein S20 [K02968]
- rpsU (SMPSPU_193): 30S ribosomal subunit protein S21 [K02970]
- rplA (SMPSPU_073): 50S ribosomal protein L1 [K02863]
- rplB (SMPSPU_244): 50S ribosomal protein L2 [K02886]
- rplC (SMPSPU_241): 50S ribosomal protein L3 [K02906]
- rplD (SMPSPU_242): 50S ribosomal subunit protein L4 [K02926]
- rplE (SMPSPU_252): 50S ribosomal protein L5 [K02931]
- rplF (SMPSPU_255): 50S ribosomal protein L6 [K02933]
- rplL (SMPSPU_071): 50S ribosomal protein L7/L12 [K02935]
- rplI (SMPSPU_185): 50S ribosomal protein L9 [K02939]
- rplJ (SMPSPU_072): 50S ribosomal protein L10 [K02864]
- rplK (SMPSPU_074): 50S ribosomal protein L11 [K02867]
- rplM (SMPSPU_106): 50S ribosomal protein L13 [K02871]
- rplN (SMPSPU_250): 50S ribosomal protein L14 [K02874]
- rplO (SMPSPU_258): 50S ribosomal protein L15 [K02876]
- rplP (SMPSPU_248): 50S ribosomal protein L16 [K02878]
- rplQ (SMPSPU_266): 50S ribosomal protein L17 [K02879]
- rplR (SMPSPU_256): 50S ribosomal protein L18 [K02881]
- rplS (SMPSPU_150): 50S ribosomal protein L19 [K02884]
- rplT (SMPSPU_110): 50S ribosomal protein L20 [K02887]
- rplU (SMPSPU_181): 50S ribosomal protein L21 [K02888]
- rplV (SMPSPU_246): 50S ribosomal protein L22 [K02890]
- rplX (SMPSPU_251): 50S ribosomal protein L24 [K02895]
- rplY (SMPSPU_034): 50S ribosomal protein L25 [K02897]
- rpmA (SMPSPU_182): 50S ribosomal protein L27 [K02899]
- rpmB (SMPSPU_063): 50S ribosomal subunit protein L28 [K02902]
- rpmE (SMPSPU_236): 50S ribosomal protein L31 [K02909]
- rpmF (SMPSPU_228): 50S ribosomal protein L32 [K02911]
- rpmG (SMPSPU_064): 50S ribosomal protein L33 [K02913]
- rpmH (SMPSPU_167): 50S ribosomal protein L34 [K02914]
- rpmI (SMPSPU_109): 50S ribosomal protein L35 [K02916]
- rpmJ (SMPSPU_261): 50S ribosomal subunit protein L36 [K02919]
- rrsA (SMPSPU_090): small subunit ribosomal RNA [K01977]
- rrlA (SMPSPU_093): large subunit ribosomal RNA [K01980]
- rrfA (SMPSPU_094): 5S ribosomal RNA [K01985]
